Butirosin and neomycin biosynthesis in Muricauda ruestringensis (strain DSM 13258 / LMG 19739 / B1)
Subsystem of Path2Models BMID000000140577, a genome-scale metabolic model of Muricauda ruestringensis (strain DSM 13258 / LMG 19739 / B1). It holds 2 reactions and 3 genes.
The model assigns no subsystems; reactions are grouped by the KEGG pathway of their KEGG reaction, so a group may be only a fragment of its pathway. Arrows are two-way because the pipeline did not curate directions.

reaction | equation | compartment | EC | gene rule | PMID
ATP:D-glucose 6-phosphotransferase | H(+) + beta-D-glucose 6-phosphate(2-) + ADP <=> ATP + D-glucopyranose | intracellular | 2.7.1.1, 2.7.1.2 | Murru_1789 or Murru_3327 | -
FMNH2:NADP+ oxidoreductase | 2 H(+) + flavin mononucleotide + NADPH <=> FMNH2 + NADP(+) | intracellular | 1.5.1.-, 1.5.1.29, 1.5.1.38, 1.5.1.39 | MetaCyc_GI6V_3313_MONOMER | -

Genes: Murru_1789, Murru_3327, MetaCyc_GI6V_3313_MONOMER